AGORA2 Streptococcus agalactiae str Gottschalk 992B: Geraniol degradation
Organism: Streptococcus agalactiae str Gottschalk 992B
3 reactions and 5 genes.

reaction | equation | compartment | EC | gene rule | PMID
geranial:NAD+ oxidoreductase | H2O + NAD+ + trans-Citral <=> Geranic acid + 2 H+ + NADH | cytosol | - | WP_000542448.1 or SAG0214_RS111370 | -
3-hydroxy-5-methylhex-4-enoyl-CoA:NAD+ oxidoreductase | 3-Hydroxy-5-methylhex-4-enoyl-CoA + NAD+ <=> 5-Methyl-3-oxo-4-hexenoyl-CoA + H+ + NADH | cytosol | - | SAG0214_RS119665 | -
3-hydroxy-3-(4-methylpent-3-en-1-yl)glutaryl-CoA acetate-lyase | 3-Hydroxy-3-(4-methylpent-3-en-1-yl)glutaryl-CoA <=> 7-Methyl-3-oxo-6-octenoyl-CoA + Acetate | cytosol | - | SAG0214_RS114765 or WP_000654092.1 | -